Pathway: Lipoic acid metabolism - Herbaspirillum sp. DW155
KEGG pathway hew00785
Organism: Herbaspirillum sp. DW155 (Prokaryotes > Bacteria > Betaproteobacteria > Herbaspirillum)
Genes are placed on KEGG's reference pathway by orthology. The organism may not use every step.
Class: Metabolism > Metabolism of cofactors and vitamins

## Pyruvate oxidation, pyruvate => acetyl-CoA (module M00307, complete in this genome)
1) Pyruvate + Thiamin diphosphate => 2-(alpha-Hydroxyethyl)thiamine diphosphate. Pyruvate + Thiamin diphosphate <=> 2-(alpha-Hydroxyethyl)thiamine diphosphate + CO2 (R00014, EC 1.2.4.1). Catalysed by pyruvate dehydrogenase E1 component: aceE (HBDW_13530), mdeB (HBDW_40650).
2) 2-(alpha-Hydroxyethyl)thiamine diphosphate + Enzyme N6-(lipoyl)lysine <=> [Dihydrolipoyllysine-residue acetyltransferase] S-acetyldihydrolipoyllysine + Thiamin diphosphate (R03270, EC 1.2.4.1). Catalysed by pyruvate dehydrogenase E1 component: aceE, mdeB.
3) [Dihydrolipoyllysine-residue acetyltransferase] S-acetyldihydrolipoyllysine => Acetyl-CoA + Enzyme N6-(dihydrolipoyl)lysine. Acetyl-CoA + Enzyme N6-(dihydrolipoyl)lysine <=> CoA + [Dihydrolipoyllysine-residue acetyltransferase] S-acetyldihydrolipoyllysine (R02569, EC 2.3.1.12). Catalysed by pyruvate dehydrogenase E2 component (dihydrolipoyllysine-residue acetyltransferase): aceF (HBDW_13540).
* Alternative to steps 1-3: Pyruvate => Acetyl-CoA. Pyruvate + CoA + NAD+ <=> Acetyl-CoA + CO2 + NADH + H+ (R00209, EC 1.2.1.104). Catalysed by pyruvate dehydrogenase E1 component: aceE, mdeB; dihydrolipoyl dehydrogenase: lpdA (HBDW_13550), lpdA (HBDW_30870); pyruvate dehydrogenase E2 component (dihydrolipoyllysine-residue acetyltransferase): aceF.
4) Enzyme N6-(dihydrolipoyl)lysine <=> Enzyme N6-(lipoyl)lysine. Enzyme N6-(dihydrolipoyl)lysine + NAD+ <=> Enzyme N6-(lipoyl)lysine + NADH + H+ (R07618, EC 1.8.1.4). Catalysed by dihydrolipoyl dehydrogenase: lpdA.

## Lipoic acid biosynthesis, plants and bacteria, octanoyl-ACP => dihydrolipoyl-E2/H (module M00881, complete in this genome)
1) Octanoyl-[acp] => [Lipoyl-carrier protein E2]-N6-octanoyl-L-lysine. Octanoyl-[acp] + Lipoyl-carrier protein E2 <=> [Lipoyl-carrier protein E2]-N6-octanoyl-L-lysine + Acyl-carrier protein (R12427, EC 2.3.1.181). Catalysed by lipoyl(octanoyl) transferase: lipB (HBDW_49030).
2) [Lipoyl-carrier protein E2]-N6-octanoyl-L-lysine => Enzyme N6-(dihydrolipoyl)lysine. [Lipoyl-carrier protein E2]-N6-octanoyl-L-lysine + [Fe-S] cluster scaffold protein carrying a [4Fe-4S]2+ cluster + 2 S-Adenosyl-L-methionine + 2 Reduced [2Fe-2S] ferredoxin + 8 H+ <=> Enzyme N6-(dihydrolipoyl)lysine + [Fe-S] cluster scaffold protein + 2 Hydrogen sulfide + 4 Fe2+ + 2 L-Methionine + 2 5'-Deoxyadenosine + 2 Oxidized [2Fe-2S] ferredoxin (R12423, EC 2.8.1.8). Catalysed by lipoyl synthase: lipA (HBDW_49020).
3) From the substrate of step 1: Octanoyl-[acp] => [Glycine cleavage system H]-N6-octanoyl-L-lysine. Octanoyl-[acp] + Glycine cleavage system H <=> [Glycine cleavage system H]-N6-octanoyl-L-lysine + Acyl-carrier protein (R12428, EC 2.3.1.181). Catalysed by lipoyl(octanoyl) transferase: lipB.
4) [Glycine cleavage system H]-N6-octanoyl-L-lysine => Dihydrolipoylprotein. [Glycine cleavage system H]-N6-octanoyl-L-lysine + [Fe-S] cluster scaffold protein carrying a [4Fe-4S]2+ cluster + 2 S-Adenosyl-L-methionine + 2 Reduced [2Fe-2S] ferredoxin + 8 H+ <=> Dihydrolipoylprotein + [Fe-S] cluster scaffold protein + 2 Hydrogen sulfide + 4 Fe2+ + 2 L-Methionine + 2 5'-Deoxyadenosine + 2 Oxidized [2Fe-2S] ferredoxin (R12424, EC 2.8.1.8). Catalysed by lipoyl synthase: lipA.

## Further reactions
* Dihydrolipoylprotein <=> Lipoylprotein. Dihydrolipoylprotein + NAD+ <=> Lipoylprotein + NADH + H+ (R03815, EC 1.8.1.4). Catalysed by dihydrolipoyl dehydrogenase: lpdA.
* 2-Oxoglutarate + Thiamin diphosphate => 3-Carboxy-1-hydroxypropyl-ThPP. 2-Oxoglutarate + Thiamin diphosphate <=> 3-Carboxy-1-hydroxypropyl-ThPP + CO2 (R00621, EC 1.2.4.2). Catalysed by 2-oxoglutarate dehydrogenase E1 component: HBDW_27560, HBDW_30890.
* 3-Carboxy-1-hydroxypropyl-ThPP + Enzyme N6-(lipoyl)lysine <=> [Dihydrolipoyllysine-residue succinyltransferase] S-succinyldihydrolipoyllysine + Thiamin diphosphate (R03316, EC 1.2.4.2). Catalysed by 2-oxoglutarate dehydrogenase E1 component: HBDW_27560, HBDW_30890.
* [Dihydrolipoyllysine-residue succinyltransferase] S-glutaryldihydrolipoyllysine => Enzyme N6-(dihydrolipoyl)lysine + Glutaryl-CoA. Glutaryl-CoA + Enzyme N6-(dihydrolipoyl)lysine <=> CoA + [Dihydrolipoyllysine-residue succinyltransferase] S-glutaryldihydrolipoyllysine (R02571, EC 2.3.1.61). Catalysed by 2-oxoglutarate dehydrogenase E2 component (dihydrolipoamide succinyltransferase): odhB (HBDW_30880).
* [Dihydrolipoyllysine-residue succinyltransferase] S-succinyldihydrolipoyllysine => Succinyl-CoA + Enzyme N6-(dihydrolipoyl)lysine. Succinyl-CoA + Enzyme N6-(dihydrolipoyl)lysine <=> CoA + [Dihydrolipoyllysine-residue succinyltransferase] S-succinyldihydrolipoyllysine (R02570, EC 2.3.1.61). Catalysed by 2-oxoglutarate dehydrogenase E2 component (dihydrolipoamide succinyltransferase): odhB.

## Other genes on the map
* gcvH (HBDW_14710): (GenBank) glycine cleavage system protein GcvH [K02437]
* HBDW_45190

## Modules complete in this genome
* Pyruvate oxidation, pyruvate => acetyl-CoA (M00307)
* Lipoic acid biosynthesis, plants and bacteria, octanoyl-ACP => dihydrolipoyl-E2/H (M00881)
